# Metabolic pathways - Rana temporaria (common frog) (part 8 of 14)
KEGG pathway rtem01100
Organism: Rana temporaria (common frog) (Eukaryotes > Animals > Amphibians > Anura)
Derived from the reference map by orthology, which does not show that the pathway is active here.

Further reactions:
- Episterol <=> 5,7,24(28)-Ergostatrienol. Episterol + 2 Ferrocytochrome b5 + Oxygen + 2 H+ <=> 5,7,24(28)-Ergostatrienol + 2 Ferricytochrome b5 + 2 H2O (R07505). Catalysed by Delta7-sterol 5-desaturase: SC5D.
- 24-Methylenecholesterol <=> 24-epi-Campesterol. 24-Methylenecholesterol + NADPH + H+ <=> 24-epi-Campesterol + NADP+ (R11096, EC 1.3.1.-). Catalysed by Delta24-sterol reductase: DHCR24.
- beta-Alanine <=> beta-Alanyl-L-lysine. ATP + L-Lysine + beta-Alanine <=> ADP + Orthophosphate + beta-Alanyl-L-lysine (R00910, EC 6.3.2.11). Catalysed by carnosine synthase: CARNS1 (120909145).
- beta-Alanine <=> Carnosine. ATP + L-Histidine + beta-Alanine <=> ADP + Orthophosphate + Carnosine (R01164, EC 6.3.2.11). Catalysed by carnosine synthase: CARNS1.
- Carnosine <=> beta-Alanyl-N(pi)-methyl-L-histidine. S-Adenosyl-L-methionine + Carnosine <=> S-Adenosyl-L-homocysteine + beta-Alanyl-N(pi)-methyl-L-histidine (R02144, EC 2.1.1.22). Catalysed by carnosine N-methyltransferase: CARNMT1 (120943077).
- beta-Alanine <=> Carnosine. Carnosine + H2O <=> beta-Alanine + L-Histidine (R01166, EC 3.4.13.18, 3.4.13.20). Catalysed by beta-Ala-His dipeptidase: 120940816; cytosolic nonspecific dipeptidase: 120940814, 120940817.
- beta-Alanine + N(pi)-Methyl-L-histidine <=> beta-Alanyl-N(pi)-methyl-L-histidine. ATP + N(pi)-Methyl-L-histidine + beta-Alanine <=> ADP + Orthophosphate + beta-Alanyl-N(pi)-methyl-L-histidine (R03286, EC 6.3.2.11). Catalysed by carnosine synthase: CARNS1.
- beta-Alanine + N(pi)-Methyl-L-histidine <=> beta-Alanyl-N(pi)-methyl-L-histidine. beta-Alanyl-N(pi)-methyl-L-histidine + H2O <=> beta-Alanine + N(pi)-Methyl-L-histidine (R03288, EC 3.4.13.20). Catalysed by beta-Ala-His dipeptidase: 120940816.
- 3-Oxopropanoate <=> beta-Alanine. beta-Alanine + 2-Oxoglutarate <=> 3-Oxopropanoate + L-Glutamate (R00908, EC 2.6.1.19). Catalysed by 4-aminobutyrate aminotransferase / (S)-3-amino-2-methylpropionate transaminase: ABAT.
- Propanoyl-CoA <=> (S)-Methylmalonyl-CoA. (S)-Methylmalonyl-CoA <=> Propanoyl-CoA + CO2 (R00923, EC 4.1.1.-). Catalysed by ethylmalonyl-CoA/methylmalonyl-CoA decarboxylase: ECHDC1 (120937299).
- Methylmalonate <=> (R)-Methylmalonyl-CoA. Methylmalonate + CoA + ATP <=> (R)-Methylmalonyl-CoA + AMP + Diphosphate (R03383, EC 6.2.1.-). Catalysed by malonyl-CoA/methylmalonyl-CoA synthetase: ACSF3 (120917967).
- Propanoyl-CoA <=> 2-Methylacetoacetyl-CoA. Propanoyl-CoA + Acetyl-CoA <=> CoA + 2-Methylacetoacetyl-CoA (R00927, EC 2.3.1.16). Catalysed by acetyl-CoA acyltransferase 2: ACAA2, 120943975; acetyl-CoA acyltransferase: HADHB; acetyl-CoA acyltransferase 1: ACAA1.
- Propanoyl-CoA <=> Enzyme N6-(S-propyldihydrolipoyl)lysine. Propanoyl-CoA + Enzyme N6-(dihydrolipoyl)lysine <=> CoA + Enzyme N6-(S-propyldihydrolipoyl)lysine (R10998, EC 2.3.1.168). Catalysed by 2-oxoisovalerate dehydrogenase E2 component (dihydrolipoyl transacylase): DBT.
- 2,5-Dichloro-4-oxohex-2-enedioate <=> 2,5-Dichloro-carboxymethylenebut-2-en-4-olide. 2,5-Dichloro-carboxymethylenebut-2-en-4-olide + H2O <=> 2,5-Dichloro-4-oxohex-2-enedioate (R06835, EC 3.1.1.45). Catalysed by carboxymethylenebutenolidase: CMBL (120940338).
- L-Glutamate <=> L-Glutamine. L-Glutamine + H2O <=> L-Glutamate + Ammonia (R00256, EC 3.5.1.2, 6.3.5.5). Catalysed by glutaminase: GLS2 (120928239), GLS (120943689); carbamoyl-phosphate synthase / aspartate carbamoyltransferase / dihydroorotase: CAD.
- 2-Oxoglutaramate <=> 2-Oxoglutarate. 2-Oxoglutaramate + H2O <=> 2-Oxoglutarate + Ammonia (R00269, EC 3.5.1.3). Catalysed by omega-amidase: NIT2 (120927783).
- L-Glutamate <=> (S)-1-Pyrroline-5-carboxylate. (S)-1-Pyrroline-5-carboxylate + NAD+ + 2 H2O <=> L-Glutamate + NADH + H+ (R00707, EC 1.2.1.88). Catalysed by 1-pyrroline-5-carboxylate dehydrogenase: ALDH4A1.
- 2-Oxoglutarate <=> L-Glutamate. L-Glutamate + NAD+ + H2O <=> 2-Oxoglutarate + Ammonia + NADH + H+ (R00243, EC 1.4.1.3). Catalysed by glutamate dehydrogenase (NAD(P)+): GLUD1.
- Glycine + 2-Oxoglutarate <=> Glyoxylate + L-Glutamate. Glycine + H2O + Oxygen <=> Glyoxylate + Ammonia + Hydrogen peroxide (R00366, EC 1.4.3.3). Catalysed by D-amino-acid oxidase: DAO (120938355).
- Glyoxylate <=> Glycolate. Glycolate + NADP+ <=> Glyoxylate + NADPH + H+ (R00465, EC 1.1.1.79). Catalysed by glyoxylate/hydroxypyruvate reductase: GRHPR, 120946822.
- Glyoxylate <=> (4R)-4-Hydroxy-2-oxoglutarate. (4R)-4-Hydroxy-2-oxoglutarate <=> Pyruvate + Glyoxylate (R00471, EC 4.1.3.16). Catalysed by 4-hydroxy-2-oxoglutarate aldolase: HOGA1 (120946635).
- (4R)-4-Hydroxy-2-oxoglutarate <=> L-erythro-4-Hydroxyglutamate. L-erythro-4-Hydroxyglutamate + 2-Oxoglutarate <=> (4R)-4-Hydroxy-2-oxoglutarate + L-Glutamate (R05052, EC 2.6.1.1). Catalysed by aspartate aminotransferase, cytoplasmic: 120933114, GOT1; aspartate aminotransferase, mitochondrial: GOT2.
- L-erythro-4-Hydroxyglutamate <=> L-1-Pyrroline-3-hydroxy-5-carboxylate. L-1-Pyrroline-3-hydroxy-5-carboxylate + NAD+ + 2 H2O <=> L-erythro-4-Hydroxyglutamate + NADH + H+ (R04444, EC 1.2.1.88). Catalysed by 1-pyrroline-5-carboxylate dehydrogenase: ALDH4A1.
- L-erythro-4-Hydroxyglutamate <=> L-1-Pyrroline-3-hydroxy-5-carboxylate. L-1-Pyrroline-3-hydroxy-5-carboxylate + NADP+ + 2 H2O <=> L-erythro-4-Hydroxyglutamate + NADPH + H+ (R04445, EC 1.2.1.88). Catalysed by 1-pyrroline-5-carboxylate dehydrogenase: ALDH4A1.
- L-erythro-4-Hydroxyglutamate <=> L-4-Hydroxyglutamate semialdehyde. L-erythro-4-Hydroxyglutamate + NADH + H+ <=> L-4-Hydroxyglutamate semialdehyde + NAD+ + H2O (R05051, EC 1.2.1.88). Catalysed by 1-pyrroline-5-carboxylate dehydrogenase: ALDH4A1.
- L-Serine + Glyoxylate <=> Glycine + Hydroxypyruvate. L-Serine + Pyruvate <=> Hydroxypyruvate + L-Alanine (R00585, EC 2.6.1.51). Catalysed by alanine-glyoxylate transaminase / serine-glyoxylate transaminase / serine-pyruvate transaminase: AGXT.
- Pyridoxine <=> Pyridoxine phosphate. Pyridoxine + Orthophosphate <=> Pyridoxine phosphate + H2O (R01911, EC 3.1.3.74). Catalysed by pyridoxal phosphate phosphatase PHOSPHO2: PHOSPHO2 (120944035).
- Hydroxypyruvate <=> 2-Hydroxy-3-oxopropanoate (R01394, EC 5.3.1.22). Catalysed by hydroxypyruvate isomerase: HYI (120946119).
- Glycine <=> L-2-Amino-3-oxobutanoic acid. Acetyl-CoA + Glycine <=> CoA + L-2-Amino-3-oxobutanoic acid (R00371, EC 2.3.1.29). Catalysed by glycine C-acetyltransferase: GCAT (120945386).
- Glycine <=> L-Threonine. L-Threonine <=> Glycine + Acetaldehyde (R00751, EC 4.1.2.48). Catalysed by threonine aldolase: 120919067, 120919068, 120919069.
- L-Threonine <=> L-2-Amino-3-oxobutanoic acid. L-Threonine + NAD+ <=> L-2-Amino-3-oxobutanoic acid + NADH + H+ (R01465, EC 1.1.1.103). Catalysed by threonine 3-dehydrogenase: 120936012.
- L-Aspartate <=> N-Acetyl-L-aspartate. Acetyl-CoA + L-Aspartate <=> CoA + N-Acetyl-L-aspartate (R00487, EC 2.3.1.17). Catalysed by aspartate N-acetyltransferase: ASPNAT (120924373).
- L-Aspartate <=> N-Acetyl-L-aspartate. N-Acetyl-L-aspartate + H2O <=> Acetate + L-Aspartate (R00488, EC 3.5.1.15). Catalysed by aspartoacylase: ASPA (120927752).
- D-Aspartate <=> Oxaloacetate. D-Aspartate + H2O + Oxygen <=> Oxaloacetate + Ammonia + Hydrogen peroxide (R00359, EC 1.4.3.1). Catalysed by D-aspartate oxidase: DDO (120937210).
- Acetate <=> Acetyl-CoA. Acetyl-CoA + H2O <=> CoA + Acetate (R00227, EC 3.1.2.1). Catalysed by acetyl-CoA hydrolase: ACOT12 (120930456).
- Acetate <=> Acetyl adenylate. ATP + Acetate <=> Diphosphate + Acetyl adenylate (R00316, EC 6.2.1.1). Catalysed by acetyl-CoA synthetase: ACSS2, ACSS1, 120940876.
- Acetyl adenylate <=> Acetyl-CoA. Acetyl adenylate + CoA <=> AMP + Acetyl-CoA (R00236, EC 6.2.1.1). Catalysed by acetyl-CoA synthetase: ACSS2, ACSS1, 120940876.
- Acetaldehyde <=> Acetate. Acetaldehyde + NAD+ + H2O <=> Acetate + NADH + H+ (R00710, EC 1.2.1.3). Catalysed by aldehyde dehydrogenase (NAD+): ALDH16A1, ALDH3A2, ALDH2, ALDH1B1; aldehyde dehydrogenase family 9 member A1: ALDH9A1; aldehyde dehydrogenase family 7 member A1: ALDH7A1.
- Acetaldehyde <=> Acetate. Acetaldehyde + NADP+ + H2O <=> Acetate + NADPH + H+ (R00711, EC 1.2.1.5). Catalysed by aldehyde dehydrogenase (NAD(P)+): 120928832, 120938081.
- Pyruvate <=> (R)-Lactate. (R)-Lactate + 2 Ferricytochrome c <=> Pyruvate + 2 Ferrocytochrome c + 2 H+ (R00197, EC 1.1.2.4). Catalysed by D-lactate dehydrogenase (cytochrome): LDHD (120917737).
- Acetyl phosphate <=> Acetate. Acetyl phosphate + H2O <=> Acetate + Orthophosphate (R00317, EC 3.6.1.7). Catalysed by acylphosphatase: ACYP1 (120920635), ACYP2 (120938007).
- Pyruvate <=> Acetyl-CoA. Pyruvate + CoA + NAD+ <=> Acetyl-CoA + CO2 + NADH + H+ (R00209, EC 1.2.1.104). Catalysed by pyruvate dehydrogenase E1 component subunit alpha: PDHA1 (120927505); pyruvate dehydrogenase E1 component subunit beta: PDHB (120945171); dihydrolipoyl dehydrogenase: DLD; pyruvate dehydrogenase E2 component (dihydrolipoyllysine-residue acetyltransferase): DLAT (120915148).
- Pyruvate <=> (S)-Lactate. (S)-Lactate + NAD+ <=> Pyruvate + NADH + H+ (R00703, EC 1.1.1.27). Catalysed by L-lactate dehydrogenase: 120917016, 120932658, 120938839.
- Pyruvate <=> L-Cysteine. L-Cysteine + H2O <=> Hydrogen sulfide + Pyruvate + Ammonia (R00782, EC 4.4.1.1, 4.4.1.13). Catalysed by kynurenine---oxoglutarate transaminase / cysteine-S-conjugate beta-lyase / glutamine---phenylpyruvate transaminase: KYAT1, KYAT3; cystathionine gamma-lyase: CTH.
- L-Cystine <=> Thiocysteine. L-Cystine + H2O <=> Pyruvate + Ammonia + Thiocysteine (R02408, EC 4.4.1.1, 4.4.1.13). Catalysed by kynurenine---oxoglutarate transaminase / cysteine-S-conjugate beta-lyase / glutamine---phenylpyruvate transaminase: KYAT1, KYAT3; cystathionine gamma-lyase: CTH.
- L-Cysteate <=> 3-Sulfopyruvate. L-Cysteate + 2-Oxoglutarate <=> 3-Sulfopyruvate + L-Glutamate (R02433, EC 2.6.1.1). Catalysed by aspartate aminotransferase, cytoplasmic: 120933114, GOT1; aspartate aminotransferase, mitochondrial: GOT2.
- Pyruvate <=> Mercaptopyruvate. Mercaptopyruvate + Thioredoxin <=> Hydrogen sulfide + Pyruvate + Thioredoxin disulfide (R03105, EC 2.8.1.2). Catalysed by thiosulfate/3-mercaptopyruvate sulfurtransferase: 120945331, 120945332.
- Mercaptopyruvate <=> L-Cysteine. L-Cysteine + 2-Oxoglutarate <=> Mercaptopyruvate + L-Glutamate (R00895, EC 2.6.1.3). Catalysed by cysteine transaminase: CISD1 (120947090).
- 3-Sulfinylpyruvate <=> 3-Sulfino-L-alanine. 3-Sulfino-L-alanine + 2-Oxoglutarate <=> 3-Sulfinylpyruvate + L-Glutamate (R02619, EC 2.6.1.1). Catalysed by aspartate aminotransferase, cytoplasmic: 120933114, GOT1; aspartate aminotransferase, mitochondrial: GOT2.
- 3-Sulfino-L-alanine <=> L-Cysteine. L-Cysteine + Oxygen <=> 3-Sulfino-L-alanine (R00893, EC 1.13.11.20). Catalysed by cysteine dioxygenase: CDO1 (120931882).
- L-Cysteine + [Enzyme]-cysteine <=> [Enzyme]-S-sulfanylcysteine. [Enzyme]-cysteine + L-Cysteine <=> [Enzyme]-S-sulfanylcysteine + L-Alanine (R07460, EC 2.8.1.7). Catalysed by cysteine desulfurase: NFS1 (120918810).
- 3-Sulfino-L-alanine <=> Hypotaurine. 3-Sulfino-L-alanine <=> Hypotaurine + CO2 (R02466, EC 4.1.1.15, 4.1.1.29). Catalysed by glutamate decarboxylase: GAD2, 120940623, GAD1; sulfinoalanine decarboxylase / aspartate 1-decarboxylase: CSAD, GADL1.
- Taurine <=> L-Cysteate. L-Cysteate <=> Taurine + CO2 (R01682, EC 4.1.1.15, 4.1.1.29). Catalysed by glutamate decarboxylase: GAD2, 120940623, GAD1; sulfinoalanine decarboxylase / aspartate 1-decarboxylase: CSAD, GADL1.
- Hypotaurine <=> Taurine. Hypotaurine + NADPH + H+ + Oxygen <=> Taurine + NADP+ + H2O (R12959, EC 1.8.1.-). Catalysed by dimethylaniline monooxygenase (N-oxide forming) / hypotaurine monooxygenase: 120945537, 120945759, 120945760, 120945761, 120945762, 120945764, 120945765, 120945767, 120945768, 120945769.
- Mercaptopyruvate <=> L-Cysteine. L-Cysteine + 2-Oxoglutarate <=> Mercaptopyruvate + Glutamate (R00896, EC 2.6.1.1). Catalysed by aspartate aminotransferase, cytoplasmic: 120933114, GOT1; aspartate aminotransferase, mitochondrial: GOT2.
- Phosphoenolpyruvate <=> Pyruvate. Nucleoside triphosphate + Pyruvate <=> NDP + Phosphoenolpyruvate (R02320, EC 2.7.1.40). Catalysed by pyruvate kinase: PKM; pyruvate kinase isozymes R/L: PKLR.
- Oxaloacetate <=> L-Aspartate. L-Aspartate + H2O + Oxygen <=> Oxaloacetate + Ammonia + Hydrogen peroxide (R00357, EC 1.4.3.2). Catalysed by L-amino-acid oxidase: 120915363, 120915364, 120915365, 120915366.
- 2-Oxoglutarate <=> Succinyl-CoA. 2-Oxoglutarate + CoA + NAD+ <=> Succinyl-CoA + CO2 + NADH + H+ (R08549, EC 1.2.1.105). Catalysed by 2-oxoglutarate dehydrogenase E1 component: OGDHL, OGDH; dihydrolipoyl dehydrogenase: DLD; 2-oxoglutarate dehydrogenase E2 component (dihydrolipoamide succinyltransferase): DLST.
- D-Glutamate <=> D-Glutamine. D-Glutamine + H2O <=> D-Glutamate + Ammonia (R01579, EC 3.5.1.2). Catalysed by glutaminase: GLS2, GLS.
- D-Glutamate <=> 5-Oxo-D-proline. D-Glutamate <=> 5-Oxo-D-proline + H2O (R01583, EC 4.2.1.48). Catalysed by D-glutamate cyclase: DGLUCY (120921213).
- trans,trans-Farnesyl diphosphate <=> Squalene. 2 trans,trans-Farnesyl diphosphate + NADPH + H+ <=> Squalene + 2 Diphosphate + NADP+ (R06223, EC 2.5.1.21). Catalysed by farnesyl-diphosphate farnesyltransferase: 120935611, 120936188, 120936189, 120936190.
- Lanosterol <=> 4,4-Dimethyl-5alpha-cholesta-8,14,24-trien-3beta-ol. Lanosterol + 6 Reduced ferredoxin + 6 H+ + 3 Oxygen <=> 4,4-Dimethyl-5alpha-cholesta-8,14,24-trien-3beta-ol + Formate + 6 Oxidized ferredoxin + 4 H2O (R12323, EC 1.14.15.36). Catalysed by sterol 14alpha-demethylase: 120939926.
- Zymosterol <=> 5alpha-Cholesta-7,24-dien-3beta-ol (R04804, EC 5.3.3.5). Catalysed by cholestenol Delta-isomerase: EBP.
- Desmosterol <=> Cholesterol. Cholesterol + NADP+ <=> Desmosterol + H+ + NADPH (R01457, EC 1.3.1.72). Catalysed by Delta24-sterol reductase: DHCR24.
- 7-Dehydrodesmosterol <=> 7-Dehydrocholesterol. 7-Dehydrodesmosterol + NADPH + H+ <=> 7-Dehydrocholesterol + NADP+ (R07507, EC 1.3.1.72). Catalysed by Delta24-sterol reductase: DHCR24.
- Lathosterol <=> 5alpha-Cholesta-7,24-dien-3beta-ol. Lathosterol + NADP+ <=> 5alpha-Cholesta-7,24-dien-3beta-ol + NADPH + H+ (R05703, EC 1.3.1.72). Catalysed by Delta24-sterol reductase: DHCR24.
- 2-Methylpropanoyl-CoA <=> 2-Methylprop-2-enoyl-CoA. 2-Methylpropanoyl-CoA + Acceptor <=> 2-Methylprop-2-enoyl-CoA + Reduced acceptor (R02661, EC 1.3.8.1, 1.3.8.5, 1.3.8.7, 1.3.99.-). Catalysed by butyryl-CoA dehydrogenase: ACADS; acyl-CoA dehydrogenase: ACADM; short-chain 2-methylacyl-CoA dehydrogenase: ACADSB; isobutyryl-CoA dehydrogenase: ACAD8 (120915667).
- 2-Methylprop-2-enoyl-CoA <=> (S)-3-Hydroxyisobutyryl-CoA. 2-Methylprop-2-enoyl-CoA + H2O <=> (S)-3-Hydroxyisobutyryl-CoA (R04224, EC 4.2.1.17). Catalysed by enoyl-CoA hydratase: ECHS1; enoyl-CoA hydratase / 3-hydroxyacyl-CoA dehydrogenase / 3,2-trans-enoyl-CoA isomerase: EHHADH; enoyl-CoA hydratase / long-chain 3-hydroxyacyl-CoA dehydrogenase: HADHA.
- (S)-3-Hydroxyisobutyryl-CoA <=> (S)-3-Hydroxyisobutyrate. (S)-3-Hydroxyisobutyryl-CoA + H2O <=> CoA + (S)-3-Hydroxyisobutyrate (R05064, EC 3.1.2.4). Catalysed by 3-hydroxyisobutyryl-CoA hydrolase: HIBCH.
- (S)-3-Hydroxyisobutyrate <=> (S)-Methylmalonate semialdehyde. (S)-3-Hydroxyisobutyrate + NAD+ <=> (S)-Methylmalonate semialdehyde + NADH + H+ (R05066, EC 1.1.1.31). Catalysed by 3-hydroxyisobutyrate dehydrogenase: HIBADH (120940214).
- (S)-Methylmalonate semialdehyde <=> Propanoyl-CoA. (S)-Methylmalonate semialdehyde + CoA + NAD+ <=> Propanoyl-CoA + CO2 + NADH + H+ (R00935, EC 1.2.1.27). Catalysed by malonate-semialdehyde dehydrogenase (acetylating) / methylmalonate-semialdehyde dehydrogenase: ALDH6A1.
- (S)-Methylmalonate semialdehyde <=> Methylmalonate. (S)-Methylmalonate semialdehyde + NAD+ + H2O <=> Methylmalonate + NADH + H+ (R03869, EC 1.2.1.3). Catalysed by aldehyde dehydrogenase (NAD+): ALDH16A1, ALDH3A2, ALDH2, ALDH1B1; aldehyde dehydrogenase family 9 member A1: ALDH9A1; aldehyde dehydrogenase family 7 member A1: ALDH7A1.
- (S)-Methylmalonate semialdehyde <=> Methylmalonate. Methylmalonate + Hydrogen peroxide <=> (S)-Methylmalonate semialdehyde + Oxygen + H2O (R03871, EC 1.2.3.1). Catalysed by aldehyde oxidase: 120943718, 120943719, 120943720, 120943721.
- (S)-Methylmalonate semialdehyde <=> L-3-Aminoisobutanoate. L-3-Aminoisobutanoate + 2-Oxoglutarate <=> (S)-Methylmalonate semialdehyde + L-Glutamate (R04188, EC 2.6.1.22). Catalysed by 4-aminobutyrate aminotransferase / (S)-3-amino-2-methylpropionate transaminase: ABAT.
- 2-Methylpropanoyl-CoA <=> [Dihydrolipoyllysine-residue (2-methylpropanoyl)transferase] S-(2-methylpropanoyl)dihydrolipoyllysine. 2-Methylpropanoyl-CoA + Enzyme N6-(dihydrolipoyl)lysine <=> CoA + [Dihydrolipoyllysine-residue (2-methylpropanoyl)transferase] S-(2-methylpropanoyl)dihydrolipoyllysine (R02662, EC 2.3.1.168). Catalysed by 2-oxoisovalerate dehydrogenase E2 component (dihydrolipoyl transacylase): DBT.
- (9Z,12Z,15Z)-Octadecatrienoic acid <=> Phosphatidylcholine. Phosphatidylcholine + H2O <=> 1-Acyl-sn-glycero-3-phosphocholine + (9Z,12Z,15Z)-Octadecatrienoic acid (R07859, EC 3.1.1.4). Catalysed by secretory phospholipase A2: 120915389, 120916869, 120917655, PLA2G12A (120917693), PROCA1 (120927691), PLA2G1B (120937270), PLA2G10 (120943522), PLA2G12B (120947188); phospholipase B1, membrane-associated: PLB1 (120935801); cytosolic phospholipase A2: 120920799, 120920948, 120921142, 120924718, 120924719, 120924720, PLA2G4A (120945539), 120946099; calcium-independent phospholipase A2: PLA2G6 (120945396); HRAS-like suppressor 3: 120917343, 120917619, 120917620.
- Phosphatidylcholine <=> Phosphatidate. Phosphatidylcholine + H2O <=> Phosphatidate + Choline (R01310, EC 3.1.4.4). Catalysed by phospholipase D1/2: PLD2 (120933608), PLD1 (120936751); phospholipase D3/4: PLD3 (120913291).
- Phosphatidylcholine <=> Phosphatidylserine. Phosphatidylcholine + L-Serine <=> Phosphatidylserine + Choline (R07377). Catalysed by phosphatidylserine synthase 1: PTDSS1 (120941403).
- (9Z,12Z,15Z)-Octadecatrienoic acid <=> Phosphatidylcholine. Phosphatidylcholine + H2O <=> 2-Acyl-sn-glycero-3-phosphocholine + (9Z,12Z,15Z)-Octadecatrienoic acid (R07860, EC 3.1.1.32). Catalysed by HRAS-like suppressor 3: 120917343, 120917619, 120917620.
- Phenylpyruvate <=> 2-Hydroxyphenylacetate. Phenylpyruvate + Oxygen <=> 2-Hydroxyphenylacetate + CO2 (R01372, EC 1.13.11.27). Catalysed by 4-hydroxyphenylpyruvate dioxygenase: 120927537, HPD.
- Phenylpyruvate <=> 2-Hydroxy-3-phenylpropenoate (R01378, EC 5.3.2.1). Catalysed by phenylpyruvate tautomerase: 120936628, 120936637.
- L-Phenylalanine <=> Phenylpyruvate. L-Phenylalanine + H2O + Oxygen <=> Phenylpyruvate + Ammonia + Hydrogen peroxide (R00689, EC 1.4.3.2). Catalysed by L-amino-acid oxidase: 120915363, 120915364, 120915365, 120915366.
- Phenylacetic acid <=> Phenylacetaldehyde. Phenylacetaldehyde + NAD+ + H2O <=> Phenylacetic acid + NADH + H+ (R02536, EC 1.2.1.5). Catalysed by aldehyde dehydrogenase (NAD(P)+): 120928832, 120938081.
- Phenylacetic acid <=> Phenylacetaldehyde. Phenylacetaldehyde + NADP+ + H2O <=> Phenylacetic acid + NADPH + H+ (R02537, EC 1.2.1.5). Catalysed by aldehyde dehydrogenase (NAD(P)+): 120928832, 120938081.
- 3-Fumarylpyruvate <=> Fumarate + Pyruvate. 3-Fumarylpyruvate + H2O <=> Fumarate + Pyruvate (R01085, EC 3.7.1.5). Catalysed by acylpyruvate hydrolase: FAHD1 (120942615).
- Gentisate aldehyde <=> 2,5-Dihydroxybenzoate. 2,5-Dihydroxybenzoate + Hydrogen peroxide <=> Gentisate aldehyde + Oxygen + H2O (R02657, EC 1.2.3.1). Catalysed by aldehyde oxidase: 120943718, 120943719, 120943720, 120943721.
- L-Phenylalanine <=> Phenethylamine. L-Phenylalanine <=> Phenethylamine + CO2 (R00699, EC 4.1.1.28). Catalysed by aromatic-L-amino-acid/L-tryptophan decarboxylase: DDC.
- L-Phenylalanine <=> L-Tyrosine. Tetrahydrobiopterin + L-Phenylalanine + Oxygen <=> Dihydrobiopterin + L-Tyrosine + H2O (R01795, EC 1.14.16.1). Catalysed by phenylalanine-4-hydroxylase: 120932125.
- L-Tyrosine + 3,4-Dihydroxy-L-phenylalanine <=> Dopaquinone. 3,4-Dihydroxy-L-phenylalanine + L-Tyrosine + Oxygen <=> Dopaquinone + 3,4-Dihydroxy-L-phenylalanine + H2O (R02078, EC 1.14.18.1). Catalysed by tyrosinase: 120920386, 120920756, 120920840, 120921028, 120921029, 120928838, TYR, 120941784, 120941786.
- 3-(4-Hydroxyphenyl)pyruvate <=> 2-Hydroxy-3-(4-hydroxyphenyl)propenoate (R03342, EC 5.3.2.1). Catalysed by phenylpyruvate tautomerase: 120936628, 120936637.
- 4-Hydroxyphenylacetaldehyde <=> 4-Hydroxyphenylacetate. 4-Hydroxyphenylacetaldehyde + NAD+ + H2O <=> 4-Hydroxyphenylacetate + NADH + H+ (R02695, EC 1.2.1.5). Catalysed by aldehyde dehydrogenase (NAD(P)+): 120928832, 120938081.
- 4-Hydroxyphenylacetaldehyde <=> 4-Hydroxyphenylacetate. 4-Hydroxyphenylacetaldehyde + NADP+ + H2O <=> 4-Hydroxyphenylacetate + NADPH + H+ (R02697, EC 1.2.1.5). Catalysed by aldehyde dehydrogenase (NAD(P)+): 120928832, 120938081.
- Mandelonitrile <=> Prunasin. Prunasin + H2O <=> Mandelonitrile + D-Glucose (R02558, EC 3.2.1.21). Catalysed by beta-glucosidase: 120926974; beta-glucosidase: 120924312.
- Prunasin <=> Amygdalin. Prunasin + D-Glucose <=> Amygdalin + H2O (R02985, EC 3.2.1.21). Catalysed by beta-glucosidase: 120926974; beta-glucosidase: 120924312.
- Quercetin <=> Isoquercitrin. Isoquercitrin + H2O <=> Quercetin + beta-D-Glucose (R13065, EC 3.2.1.21). Catalysed by beta-glucosidase: 120926974; beta-glucosidase: 120924312.
- 4-Coumaryl alcohol <=> p-Hydroxyphenyl lignin (R04007, EC 1.11.1.7). Catalysed by peroxiredoxin 6: PRDX6 (120945743).
- Coniferyl alcohol <=> Guaiacyl lignin (R02596, EC 1.11.1.7). Catalysed by peroxiredoxin 6: PRDX6.
- Sinapyl alcohol <=> Syringyl lignin (R03919, EC 1.11.1.7). Catalysed by peroxiredoxin 6: PRDX6.
- cis-Aconitate <=> Itaconate. cis-Aconitate <=> Itaconate + CO2 (R02243, EC 4.1.1.6). Catalysed by aconitate decarboxylase: 120921925, ACOD1 (120929693).
- Citrate <=> beta-Citryl-L-glutamate. ATP + Citrate + L-Glutamate <=> ADP + Orthophosphate + beta-Citryl-L-glutamate (R10677, EC 6.3.1.17). Catalysed by beta-citrylglutamate/N-acetylaspartylglutamate synthase: RIMKLB (120946910).
- 3-Phospho-D-glyceroyl phosphate <=> 2,3-Bisphospho-D-glycerate (R01662, EC 5.4.2.4). Catalysed by bisphosphoglycerate/phosphoglycerate mutase: BPGM.
- 2,3-Bisphospho-D-glycerate <=> 3-Phospho-D-glycerate. 2,3-Bisphospho-D-glycerate + Protein histidine <=> 3-Phospho-D-glycerate + Protein N(tau)-phospho-L-histidine (R01516, EC 5.4.2.11). Catalysed by bisphosphoglycerate/phosphoglycerate mutase: BPGM.
- 2,3-Bisphospho-D-glycerate <=> 2-Phospho-D-glycerate. 2,3-Bisphospho-D-glycerate + H2O <=> 2-Phospho-D-glycerate + Orthophosphate (R09532, EC 3.1.3.80). Catalysed by multiple inositol-polyphosphate phosphatase / 2,3-bisphosphoglycerate 3-phosphatase: MINPP1 (120947076).
- D-Ribulose 5-phosphate <=> D-Ribulose. ATP + D-Ribulose <=> ADP + D-Ribulose 5-phosphate (R01526, EC 2.7.1.47). Catalysed by D-ribulokinase: FGGY (120946089).
- GTP <=> GMP. GTP + H2O <=> GMP + Diphosphate (R00426, EC 3.6.1.9). Catalysed by ectonucleotide pyrophosphatase/phosphodiesterase family member 1/3: ENPP3, ENPP1.
- GMP <=> GDP. GDP + H2O <=> GMP + Orthophosphate (R00328, EC 3.6.1.5, 3.6.1.6). Catalysed by apyrase: 120914061, 120914062, ENTPD3, ENTPD1; ectonucleoside triphosphate diphosphohydrolase 5/6: ENTPD5 (120921007), ENTPD6 (120937636); soluble calcium-activated nucleotidase 1: CANT1 (120918883); ectonucleoside triphosphate diphosphohydrolase 4: ENTPD4 (120933083).
- GDP <=> GTP. GTP + H2O <=> GDP + Orthophosphate (R00335, EC 3.6.1.5). Catalysed by apyrase: 120914061, 120914062, ENTPD3, ENTPD1.
- Guanosine 3'-diphosphate 5'-triphosphate <=> Guanosine 3',5'-bis(diphosphate). Guanosine 3'-diphosphate 5'-triphosphate + H2O <=> Guanosine 3',5'-bis(diphosphate) + Orthophosphate (R03409, EC 3.6.1.11). Catalysed by exopolyphosphatase: PRUNE1 (120920170).
- Guanosine 3',5'-bis(diphosphate) <=> GDP. Guanosine 3',5'-bis(diphosphate) + H2O <=> GDP + Diphosphate (R00336, EC 3.1.7.2). Catalysed by guanosine-3',5'-bis(diphosphate) 3'-pyrophosphohydrolase: HDDC3 (120931232).
- GDP <=> GTP. GTP + Pyruvate <=> GDP + Phosphoenolpyruvate (R00430, EC 2.7.1.40). Catalysed by pyruvate kinase: PKM; pyruvate kinase isozymes R/L: PKLR.
- GTP <=> 3',5'-Cyclic GMP. GTP <=> 3',5'-Cyclic GMP + Diphosphate (R00434, EC 4.6.1.1, 4.6.1.2). Catalysed by adenylate cyclase 1: ADCY1 (120940455); adenylate cyclase 3: ADCY3 (120936026); adenylate cyclase 4: ADCY4 (120940456); adenylate cyclase 5: ADCY5 (120944286); adenylate cyclase 6: ADCY6 (120929589); adenylate cyclase 7: ADCY7 (120917430); adenylate cyclase 8: ADCY8 (120941534); adenylate cyclase 9: ADCY9 (120943333); guanylate cyclase soluble subunit alpha: GUCY1A1 (120920203), GUCY1A2 (120929052); guanylate cyclase soluble subunit beta: GUCY1B1 (120920211), 120928211, 120936634; guanylate cyclase 2D/E: GUCY2D (120933532); guanylate cyclase 2F: GUCY2F (120913723), 120928919; atrial natriuretic peptide receptor 1: NPR1 (120920616); atrial natriuretic peptide receptor 2: NPR2 (120922123), 120946239.
- 3',5'-Cyclic GMP <=> GMP. 3',5'-Cyclic GMP + H2O <=> GMP (R01234, EC 3.1.4.17, 3.1.4.35). Catalysed by rod cGMP-specific 3',5'-cyclic phosphodiesterase subunit alpha: PDE6A (120932253); cGMP-inhibited 3',5'-cyclic phosphodiesterase B: PDE3B (120916934); dual 3',5'-cyclic-AMP and -GMP phosphodiesterase 11: PDE11A (120943967); calcium/calmodulin-dependent 3',5'-cyclic nucleotide phosphodiesterase: PDE1B (120929376), PDE1C (120940422), PDE1A (120943946); rod cGMP-specific 3',5'-cyclic phosphodiesterase subunit beta: 120913940; cone cGMP-specific 3',5'-cyclic phosphodiesterase subunit alpha': PDE6C (120946932); retinal rod rhodopsin-sensitive cGMP 3',5'-cyclic phosphodiesterase subunit delta: PDE6D (120936910); retinal rod rhodopsin-sensitive cGMP 3',5'-cyclic phosphodiesterase subunit gamma: PDE6G (120919026); retinal cone rhodopsin-sensitive cGMP 3',5'-cyclic phosphodiesterase subunit gamma: PDE6H (120944916); high affinity cGMP-specific 3',5'-cyclic phosphodiesterase 9: 120915707, PDE9A (120921678); cGMP-specific 3',5'-cyclic phosphodiesterase: PDE5A (120918562); cGMP-dependent 3',5'-cyclic phosphodiesterase: PDE2A (120928784); cAMP and cAMP-inhibited cGMP 3',5'-cyclic phosphodiesterase 10: PDE10A (120937417); cGMP-inhibited 3',5'-cyclic phosphodiesterase A: PDE3A (120932782).
- Guanine <=> GMP. GMP + Diphosphate <=> Guanine + 5-Phospho-alpha-D-ribose 1-diphosphate (R01229, EC 2.4.2.8). Catalysed by hypoxanthine phosphoribosyltransferase: HPRT1 (120913628).
- Xanthine <=> Xanthosine 5'-phosphate. Xanthosine 5'-phosphate + Diphosphate <=> Xanthine + 5-Phospho-alpha-D-ribose 1-diphosphate (R02142, EC 2.4.2.8). Catalysed by hypoxanthine phosphoribosyltransferase: HPRT1.
- Xanthosine 5'-phosphate <=> Xanthosine. Xanthosine 5'-phosphate + H2O <=> Xanthosine + Orthophosphate (R02719, EC 3.1.3.5). Catalysed by 5'-nucleotidase: NT5C1A, 120933045, 120936309, NT5M, NT5C2; 5'-nucleotidase: NT5E.
- Xanthosine <=> Xanthine. Xanthosine + Orthophosphate <=> Xanthine + alpha-D-Ribose 1-phosphate (R02297, EC 2.4.2.1). Catalysed by purine-nucleoside phosphorylase: 120917772, 120918681, 120940516.
- 1,7-Dimethylxanthine <=> 5-Acetylamino-6-formylamino-3-methyluracil (R07940, EC 2.3.1.5). Catalysed by arylamine N-acetyltransferase: 120917951.
- 1,7-Dimethylxanthine <=> 1,7-Dimethyluric acid. 1,7-Dimethylxanthine + Oxygen + H2O <=> 1,7-Dimethyluric acid + Hydrogen peroxide (R07977, EC 1.17.3.2). Catalysed by xanthine dehydrogenase/oxidase: XDH.
- dGTP <=> dGMP. dGTP + H2O <=> dGMP + Diphosphate (R01855, EC 3.6.1.-). Catalysed by XTP/dITP diphosphohydrolase: ITPA (120945753).
- Deoxyguanosine <=> dGMP. ATP + Deoxyguanosine <=> ADP + dGMP (R01967, EC 2.7.1.113). Catalysed by deoxycitidine/deoxyadenosine/deoxyguanosine kinase: DCK (120915487), 120932441; deoxyguanosine kinase: 120932121.
- Deoxyguanosine <=> dGMP. dGMP + H2O <=> Deoxyguanosine + Orthophosphate (R01968, EC 3.1.3.5, 3.1.3.89). Catalysed by 5'-nucleotidase: NT5C1A, 120933045, 120936309, NT5M, NT5C2; 5'-deoxynucleotidase: HDDC2 (120937288); 5'-nucleotidase: NT5E.
- Deoxyguanosine <=> Guanine. Deoxyguanosine + Orthophosphate <=> Guanine + 2-Deoxy-D-ribose 1-phosphate (R01969, EC 2.4.2.1). Catalysed by purine-nucleoside phosphorylase: 120917772, 120918681, 120940516.
- Dihydrofolate <=> Folate. Dihydrofolate + NAD+ <=> Folate + NADH + H+ (R02235, EC 1.5.1.3). Catalysed by dihydrofolate reductase: DHFR, 120932663.
- Folate <=> Tetrahydrofolate. Tetrahydrofolate + 2 NAD+ <=> Folate + 2 NADH + 2 H+ (R00937, EC 1.5.1.3). Catalysed by dihydrofolate reductase: DHFR, 120932663.
